SRR9221904.asm1 (Gibbons-Lab/2021_microbiome_course_data): genome-scale metabolic model of an organism or community that the file does not name
File SRR9221904.asm1.xml.gz in the GitHub repository Gibbons-Lab/2021_microbiome_course_data.
Description: This model was built with CarveMe version 1.5.1

The model has 2330 reactions, 1427 metabolites and 700 genes. Metabolites by compartment: cytosol 901, extracellular space 283, periplasm 243.
The model file names no subsystems; reactions are grouped by the subsystem or pathway that their identifiers have in BiGG, VMH, KEGG or MetaCyc, so a group may be only a fragment of its pathway.

Subsystems (reactions, genes):
- Exchange and demand reactions: 281, 0
- Transport: 182, 160
- Transport, Inner Membrane: 181, 119
- Nucleotide Salvage Pathway: 121, 60
- Alternate Carbon Metabolism: 112, 96
- Glycerophospholipid metabolism: 107, 21
- Cofactor and Prosthetic Group Biosynthesis: 102, 89
- Transport, Outer Membrane Porin: 82, 7
- Transport, extracellular: 54, 43
- Nucleotide Metabolism: 51, 22
- Inorganic Ion Transport and Metabolism: 49, 61
- Arginine and proline metabolism: 37, 24
- Reactions with no subsystem: 36, 24
- Cell Envelope Biosynthesis: 35, 30
- Amino Acid Metabolism: 34, 17
- Transport, Outer Membrane: 33, 0
- Glycolysis / Gluconeogenesis: 30, 44
- Purine and Pyrimidine Biosynthesis: 29, 28
- Murein Recycling: 26, 22
- Valine, leucine, and isoleucine metabolism: 22, 10
- PHAs Metabolism: 22, 1
- Oxidative Phosphorylation: 20, 23
- Cofactor and Prosthetic Group Metabolism: 20, 24
- Transport, ABC system: 19, 10
- Methionine Metabolism: 17, 14
- Carbohydrates and related molecules: 17, 10
- Threonine and Lysine Metabolism: 17, 21
- Tyrosine, Tryptophan, and Phenylalanine Metabolism: 17, 13
- Cysteine Metabolism: 15, 15
- Pyruvate metabolism: 14, 21
- Nitrogen metabolism: 14, 8
- Pentose phosphate pathway: 14, 15
- Nucleotides and nucleic acids: 13, 8
- Starch and sucrose metabolism: 13, 14
- Folate Metabolism: 13, 12
- Alternate Carbon and Nitrogen source, Dipeptide Metabolism: 13, 1
- Secondary transporters: 12, 14
- Purine metabolism: 12, 10
- ATP-driven transport: 12, 14
- Fatty Acid Metabolism: 12, 3
- Butanoate metabolism: 11, 10
- Amino acids and related molecules: 11, 7
- Glycine and Serine Metabolism: 11, 12
- Histidine metabolism: 11, 5
- Carbohydrate Metabolism: 10, 9
- Citric Acid Cycle: 10, 10
- Xenobiotic tolerance: 10, 1
- Murein Biosynthesis: 10, 8
- Fructose and mannose metabolism: 9, 8
- Vitamins and Cofactor Biosynthesis: 8, 5
- Pyrimidine metabolism: 8, 7
- Metabolite Repair: 8, 1
- Membrane Lipid Metabolism: 7, 7
- Alanine and Aspartate Metabolism: 7, 13
- Galactose metabolism: 7, 8
- Folate biosynthesis: 7, 5
- Glutamate metabolism: 7, 13
- Lipid Metabolism: 7, 5
- Glycine, serine and threonine metabolism: 6, 6
- Aromatic Compound degradation: 6, 3
- Transport of unknown mechanism: 6, 1
- Alternate Carbon and Nitrogen source, Amines and Polyamines Metabolism: 6, 2
- NAD Metabolism: 6, 4
- Polyprenyl Metabolism: 6, 3
- Valine, leucine and isoleucine degradation: 6, 2
- Iron uptake and metabolism: 6, 6
- Mannan Metabolism: 6, 0
- Methylglyoxal Metabolism: 5, 10
- Nucleotides: 5, 2
- Lysine metabolism: 5, 2
- Glyoxylate and dicarboxylate metabolism: 5, 6
- Pyrimidine catabolism: 5, 2
- Fatty acid activation: 5, 1
- Terpenoid backbone biosynthesis: 5, 4
- Other Amino Acid Metabolism: 4, 3
- Selenoamino acid metabolism: 4, 2
- Lysine biosynthesis: 4, 5
- Redox Metabolism: 4, 4
- PEP-dependent transporter: 4, 7
- Oxidoreduction of electron transfer metabolites: 4, 6
- Membrane bioenergetics: 4, 5
- Fatty acid synthesis: 4, 6
- Xylan Metabolism: 4, 1
- Anaplerotic Reactions: 4, 4
- Central Metabolism: 3, 2
- Pantothenate and CoA biosynthesis: 3, 1
- Alanine, aspartate and glutamate metabolism: 3, 2
- Energy Production and Conversion: 3, 3
- Purine metabolism (De novo): 3, 4
- Vitamin B12 and protoheme metabolism: 3, 3
- Sulfur metabolism: 3, 2
- Phenylalanine, tyrosine and tryptophan biosynthesis: 3, 2
- Cell Envelope Biosynthesis, Cellulose Metabolism: 3, 1
- Transport, solvent extrusion: 3, 1
- Alternate Carbon, Ascorbate and Aldarate Metabolism: 3, 1
- TCA cycle: 3, 3
- Thiamine metabolism: 3, 1
- Cell Wall/Membrane/Envelope Metabolism: 3, 3
- Fatty Acid Degradation: 2, 1
- Riboflavin metabolism: 2, 4
- Stickland Reaction: 2, 2
- Glycerolipid metabolism: 2, 5
- Tryptophan metabolism: 2, 4
- Ubiquinone and other terpenoid-quinone biosynthesis: 2, 2
- ROS Detoxification: 2, 2
- One carbon pool by folate: 2, 3
- Phosphate and sulfur: 2, 0
- Glucan Metabolism: 2, 1
- Glyoxylate Metabolism: 2, 2
- Glutathione metabolism: 2, 3
- Lipids: 2, 5
- Nitrite metabolism: 2, 2
- Nicotinate and nicotinamide metabolism: 2, 1
- Channel-type facilitator: 2, 6
- Biomass and maintenance functions: 2, 2
- Vitamin B6 metabolism: 2, 1
- Gluconeogenesis: 2, 0
- Phenylalanine metabolism: 2, 1
- Phosphonate and phosphate metabolism: 2, 2
- Inorganic polyphosphates metabolism: 2, 1
- Aminosugar metabolism: 2, 3
- 1 2 Propanediol Catabolism: 1, 0
- Alternate Carbon: 1, 1
- Aromatic Acid Breakdown: 1, 1
- Cofactor and Prosthetic Group Biosynthesis, Thiamine Metabolism: 1, 0
- Aminosugars metabolism: 1, 1
- Vitamins & Cofactor Biosynthesis: 1, 0
- aminophosphonate metabolism: 1, 0
- Coenzymes and prosthetic groups: 1, 1
- IMP Biosynthesis: 1, 2
- Lysine degradation: 1, 0
- Cofactor and Prosthetic Group Biosynthesis, Pantothenate and CoA Biosynthesis: 1, 1
- Pentose and glucuronate interconversions: 1, 2
- Urea cycle/amino group metabolism: 1, 1
- Alternate Carbon and Nitrogen source, Nucleotide Metabolism: 1, 0
- Other function: 1, 1
- Carbon metabolism: 1, 0
- Pyrimidine Biosynthesis: 1, 1
- Methionine Salvage: 1, 0
- Methane metabolism: 1, 4
- Cholesterol metabolism: 1, 4
- Hydrogen production: 1, 3
- Teichoic acid biosynthesis: 1, 2
- Sulfite metabolism: 1, 0
- Citrate cycle (TCA cycle): 1, 1
- Fatty acid elongation: 1, 5
- Laminarine Metabolism: 1, 1
- Photosynthesis: 1, 1
- Propanoate metabolism: 1, 0
- beta-Alanine metabolism: 1, 1
- Respiratory chain: 1, 1
- Other: 1, 0
- ORN transport: 1, 1
- Porphyrin and chlorophyll metabolism: 1, 1
- Aromatic Compounds Degradation, Phenylacetyl CoA Catabolom: 1, 0
- Aromatic Compounds Degradation, Homogentisate pathway: 1, 0
- CoA Biosynthesis: 1, 1
- Translation: 1, 2
- Raffinose Metabolism: 1, 3
- Alternate Carbon source: 1, 1
- Glycogen and sucrose metabolism: 1, 1
- FUM transport: 1, 0
- Thiamin Biosynthesis: 1, 1
- Amino sugar and nucleotide sugar metabolism: 1, 1
- Peptidoglycan Metabolism: 1, 1

Biomass reaction Biomass reaction: 0.000223 10-Formyltetrahydrofolate + 0.513689 L-Alanine + 0.000223 S-Adenosyl-L-methionine + 0.295792 L-Arginine + 0.241055 L-Asparagine + 0.241055 L-Aspartate + 54.1248 ATP + 0.005205 Calcium + 0.005205 Chloride + 0.000576 Coenzyme A + 0.0001 Co2+ + 0.133508 CTP + 0.000709 Copper + 0.09158 L-Cysteine + 0.026166 DATP + 0.027017 DCTP + 0.027017 DGTP + 0.026166 DTTP + 0.000223 Flavin adenine dinucleotide oxidized + 0.006715 Fe2+ + 0.007808 Iron (Fe3+) + 0.26316 L-Glutamine + 0.26316 L-Glutamate + 0.612638 Glycine + 0.215096 GTP + 48.6015 H2O + 0.094738 L-Histidine + 0.290529 L-Isoleucine + 0.195193 Potassium + 0.450531 L-Leucine + 0.343161 L-Lysine + 0.153686 L-Methionine + 0.008675 Magnesium + 0.000223 5,10-Methylenetetrahydrofolate + 0.000691 Manganese + 0.0001 Menaquinol 8 + 0.001831 Nicotinamide adenine dinucleotide + 0.000447 Nicotinamide adenine dinucleotide phosphate + 0.185265 L-Phenylalanine + 0.221055 L-Proline + 0.000223 Pyridoxal 5'-phosphate + 0.000223 Riboflavin C17H20N4O6 + 0.215792 L-Serine + 0.004338 Sulfate + 0.000223 5,6,7,8-Tetrahydrofolate + 0.000223 Thiamine diphosphate + 0.253687 L-Threonine + 0.056843 L-Tryptophan + 0.137896 L-Tyrosine + 0.1 Undecaprenyl-diphospho-N-acetylmuramoyl-(N-acetylglucosamine)-L-ala-D-glu-meso-2,6-diaminopimeloyl-D-ala-D-ala + 0.144104 UTP + 0.423162 L-Valine + 0.000341 Zinc => 53.95 ADP + 53.95 H+ + 53.9457 Phosphate + 0.773903 Diphosphate